Cardiolipin Biosynthesis CL(22:5(4Z,7Z,10Z,13Z,16Z)/22:6(4Z,7Z,10Z,13Z,16Z,19Z)/22:6(4Z,7Z,10Z,13Z,16Z,19Z)/20:4(5Z,8Z,11Z,14Z)) (SMP0030036, PW030914)

Organism: Homo sapiens
Category: Metabolite Pathway / Metabolic

Summary
Cardiolipin (CL) is an important component of the inner mitochondrial membrane where it constitutes about 20% of the total lipid composition. It is essential for the optimal function of numerous enzymes that are involved in mitochondrial energy metabolism. (Wikipedia) Cardiolipin biosynthesis occurs mainly in the mitochondria, but there also exists an alternative synthesis route for CDP-diacylglycerol that takes place in the endoplasmic reticulum. This second route may supplement this pathway. All membrane-localized enzymes are coloured dark green in the image. First, dihydroxyacetone phosphate (or glycerone phosphate) from glycolysis is used by the cytosolic enzyme glycerol-3-phosphate dehydrogenase [NAD(+)] to synthesize sn-glycerol 3-phosphate. Second, the mitochondrial outer membrane enzyme glycerol-3-phosphate acyltransferase esterifies an acyl-group to the sn-1 position of sn-glycerol 3-phosphate to form 1-acyl-sn-glycerol 3-phosphate (lysophosphatidic acid or LPA). Third, the enzyme 1-acyl-sn-glycerol-3-phosphate acyltransferase converts LPA into phosphatidic acid (PA or 1,2-diacyl-sn-glycerol 3-phosphate) by esterifying an acyl-group to the sn-2 position of the glycerol backbone. PA is then transferred to the inner mitochondrial membrane to continue cardiolipin synthesis. Fourth, magnesium-dependent phosphatidate cytidylyltransferase catalyzes the conversion of PA into CDP-diacylglycerol. Fifth, CDP-diacylglycerol--glycerol-3-phosphate 3-phosphatidyltransferase synthesizes phosphatidylglycerophosphate (PGP). Sixth, phosphatidylglycerophosphatase and protein-tyrosine phosphatase dephosphorylates PGP to form phosphatidylglycerol (PG). Last, cardiolipin synthase catalyzes the synthesis of cardiolipin by transferring a phosphatidyl group from a second CDP-diacylglycerol to PG. It requires a divalent metal cation cofactor.

Reactions
1. NADH + Dihydroxyacetone phosphate + Hydrogen Ion => NAD + Glycerol 3-phosphate; catalyst: Glycerol-3-phosphate dehydrogenase [NAD(+)], cytoplasmic (GPD1)
2. Osbondoyl-CoA + Glycerol 3-phosphate => Coenzyme A + LPA(22:5(4Z,7Z,10Z,13Z,16Z)/0:0); catalyst: Glycerol-3-phosphate acyltransferase 1, mitochondrial (GPAM)
3. Docosahexaenoyl-CoA + LPA(22:5(4Z,7Z,10Z,13Z,16Z)/0:0) => Coenzyme A + PA(22:5(4Z,7Z,10Z,13Z,16Z)/22:6(4Z,7Z,10Z,13Z,16Z,19Z)); catalyst: 1-acyl-sn-glycerol-3-phosphate acyltransferase epsilon (AGPAT5)
4. Cytidine triphosphate + PA(22:5(4Z,7Z,10Z,13Z,16Z)/22:6(4Z,7Z,10Z,13Z,16Z,19Z)) => Pyrophosphate + CDP-DG(22:5(4Z,7Z,10Z,13Z,16Z)/22:6(4Z,7Z,10Z,13Z,16Z,19Z)); catalyst: Phosphatidate cytidylyltransferase 2 (CDS2); EC 2.7.7.41
5. CDP-DG(22:5(4Z,7Z,10Z,13Z,16Z)/22:6(4Z,7Z,10Z,13Z,16Z,19Z)) + Glycerol 3-phosphate => Cytidine monophosphate + PGP(22:5(4Z,7Z,10Z,13Z,16Z)/22:6(4Z,7Z,10Z,13Z,16Z,19Z)); catalyst: CDP-diacylglycerol--glycerol-3-phosphate 3-phosphatidyltransferase, mitochondrial (PGS1); EC 2.7.8.5
6. Water + PGP(22:5(4Z,7Z,10Z,13Z,16Z)/22:6(4Z,7Z,10Z,13Z,16Z,19Z)) => PG(22:5(4Z,7Z,10Z,13Z,16Z)/22:6(4Z,7Z,10Z,13Z,16Z,19Z)) + Phosphate; catalyst: Phosphatidylglycerophosphatase and protein-tyrosine phosphatase 1 (PTPMT1)
7. PG(22:5(4Z,7Z,10Z,13Z,16Z)/22:6(4Z,7Z,10Z,13Z,16Z,19Z)) + CDP-DG(22:6(4Z,7Z,10Z,13Z,16Z,19Z)/20:4(5Z,8Z,11Z,14Z)) => CL(22:5(4Z,7Z,10Z,13Z,16Z)/22:6(4Z,7Z,10Z,13Z,16Z,19Z)/22:6(4Z,7Z,10Z,13Z,16Z,19Z)/20:4(5Z,8Z,11Z,14Z)) + Cytidine monophosphate; catalyst: Cardiolipin synthase (CRLS1)

Linked pathways
Glycolysis via Dihydroxyacetone phosphate

Proteins
Phosphatidate cytidylyltransferase 2 (CDS2, O95674); Cardiolipin synthase (CRLS1, Q9UJA2); CDP-diacylglycerol--glycerol-3-phosphate 3-phosphatidyltransferase, mitochondrial (PGS1, Q32NB8); Glycerol-3-phosphate acyltransferase 1, mitochondrial (GPAM, Q9HCL2); Glycerol-3-phosphate dehydrogenase [NAD(+)], cytoplasmic (GPD1, P21695); Phosphatidylglycerophosphatase and protein-tyrosine phosphatase 1 (PTPMT1, Q8WUK0); 1-acyl-sn-glycerol-3-phosphate acyltransferase epsilon (AGPAT5, Q9NUQ2)

Metabolites
CDP-DG(22:5(4Z,7Z,10Z,13Z,16Z)/22:6(4Z,7Z,10Z,13Z,16Z,19Z)); CDP-DG(22:6(4Z,7Z,10Z,13Z,16Z,19Z)/20:4(5Z,8Z,11Z,14Z)); CL(22:5(4Z,7Z,10Z,13Z,16Z)/22:6(4Z,7Z,10Z,13Z,16Z,19Z)/22:6(4Z,7Z,10Z,13Z,16Z,19Z)/20:4(5Z,8Z,11Z,14Z)); Coenzyme A; Cytidine monophosphate; Cytidine triphosphate; Dihydroxyacetone phosphate; Docosahexaenoyl-CoA; Glycerol 3-phosphate; Hydrogen Ion; LPA(22:5(4Z,7Z,10Z,13Z,16Z)/0:0); NAD; NADH; Osbondoyl-CoA; PA(22:5(4Z,7Z,10Z,13Z,16Z)/22:6(4Z,7Z,10Z,13Z,16Z,19Z)); PG(22:5(4Z,7Z,10Z,13Z,16Z)/22:6(4Z,7Z,10Z,13Z,16Z,19Z)); PGP(22:5(4Z,7Z,10Z,13Z,16Z)/22:6(4Z,7Z,10Z,13Z,16Z,19Z)); Phosphate; Pyrophosphate; Water

References
PMID 16678169, PMID 21173190, PMID 22409430, PMID 18238778, PMID 16460752, PMID 24549054, PMID 7772607, PMID 14702039, PMID 17974005